Pathway: Carbon metabolism - Fusobacterium periodonticum
KEGG pathway fpei01200
Organism: Fusobacterium periodonticum (Prokaryotes > Bacteria > Fusobacteriota > Fusobacterium)
The steps and any description are KEGG's general ones. This genome's genes are matched to them by orthology.
Class: Pathway map

[Glycolysis (Embden-Meyerhof pathway), glucose => pyruvate (module M00001, complete in this genome)]
1) alpha-D-Glucose => alpha-D-Glucose 6-phosphate. ATP + alpha-D-Glucose <=> ADP + alpha-D-Glucose 6-phosphate (R01786, EC 2.7.1.2). Catalysed by glucokinase: C4N17_02575.
2) alpha-D-Glucose 6-phosphate <=> D-Fructose 6-phosphate (R13199, EC 5.3.1.9). Catalysed by glucose-6-phosphate isomerase: C4N17_10825.
3) D-Fructose 6-phosphate => D-Fructose 1,6-bisphosphate. ATP + D-Fructose 6-phosphate <=> ADP + D-Fructose 1,6-bisphosphate (R00756, EC 2.7.1.11). Catalysed by 6-phosphofructokinase 1: pfkA (C4N17_02260).
4) D-Fructose 1,6-bisphosphate <=> Glycerone phosphate + D-Glyceraldehyde 3-phosphate (R01068, EC 4.1.2.13). Catalysed by fructose-bisphosphate aldolase, class I: C4N17_01975.
5) Glycerone phosphate <=> D-Glyceraldehyde 3-phosphate. D-Glyceraldehyde 3-phosphate <=> Glycerone phosphate (R01015, EC 5.3.1.1). Catalysed by triosephosphate isomerase (TIM): C4N17_09285.
6) D-Glyceraldehyde 3-phosphate <=> 3-Phospho-D-glyceroyl phosphate. D-Glyceraldehyde 3-phosphate + Orthophosphate + NAD+ <=> 3-Phospho-D-glyceroyl phosphate + NADH + H+ (R01061, EC 1.2.1.12). Catalysed by glyceraldehyde 3-phosphate dehydrogenase (phosphorylating): gap (C4N17_07700).
7) 3-Phospho-D-glyceroyl phosphate <=> 3-Phospho-D-glycerate. ATP + 3-Phospho-D-glycerate <=> ADP + 3-Phospho-D-glyceroyl phosphate (R01512, EC 2.7.2.3). Catalysed by phosphoglycerate kinase: pgk (C4N17_07705).
8) 3-Phospho-D-glycerate <=> 2-Phospho-D-glycerate. 2-Phospho-D-glycerate <=> 3-Phospho-D-glycerate (R01518, EC 5.4.2.11). Catalysed by 2,3-bisphosphoglycerate-dependent phosphoglycerate mutase: C4N17_03230.
9) 2-Phospho-D-glycerate <=> Phosphoenolpyruvate. 2-Phospho-D-glycerate <=> Phosphoenolpyruvate + H2O (R00658, EC 4.2.1.11). Catalysed by enolase 1/2/3: C4N17_10230.
10) Phosphoenolpyruvate => Pyruvate. ATP + Pyruvate <=> ADP + Phosphoenolpyruvate (R00200, EC 2.7.1.40). Catalysed by pyruvate kinase: C4N17_10235.

[Cysteine biosynthesis, serine => cysteine (module M00021, complete in this genome)]
1) L-Serine => O-Acetyl-L-serine. L-Serine + Acetyl-CoA <=> O-Acetyl-L-serine + CoA (R00586, EC 2.3.1.30). Catalysed by serine O-acetyltransferase: cysE (C4N17_07065).
2) O-Acetyl-L-serine + Hydrogen sulfide => L-Cysteine. O-Acetyl-L-serine + Hydrogen sulfide <=> L-Cysteine + Acetate (R00897, EC 2.5.1.47). Catalysed by cysteine synthase: cysK (C4N17_04915), cysK (C4N17_07070).

[Phosphate acetyltransferase-acetate kinase pathway, acetyl-CoA => acetate (module M00579, complete in this genome)]
1) Acetyl-CoA <=> Acetyl phosphate. Acetyl-CoA + Orthophosphate <=> CoA + Acetyl phosphate (R00230, EC 2.3.1.8). Catalysed by phosphate acetyltransferase: pta (C4N17_05685).
2) Acetyl phosphate <=> Acetate. ATP + Acetate <=> ADP + Acetyl phosphate (R00315, EC 2.7.2.1). Catalysed by acetate kinase: C4N17_05695.

[Reductive pentose phosphate cycle (Calvin cycle) (module M00165, partly present)]
1) CO2 + D-Ribulose 1,5-bisphosphate => 3-Phospho-D-glycerate. Reaction R00024. No gene is listed for this step.
2) 3-Phospho-D-glycerate <=> 3-Phospho-D-glyceroyl phosphate. Reaction R01512 (pgk), as in step 7 of module M00001.
3) 3-Phospho-D-glyceroyl phosphate <=> D-Glyceraldehyde 3-phosphate. Reaction R01061 (gap), as in step 6 of module M00001.
4) D-Glyceraldehyde 3-phosphate <=> Glycerone phosphate. Reaction R01015 (C4N17_09285), as in step 5 of module M00001.
5) D-Glyceraldehyde 3-phosphate + Glycerone phosphate <=> D-Fructose 1,6-bisphosphate. Reaction R01068 (C4N17_01975), as in step 4 of module M00001.
6) D-Fructose 1,6-bisphosphate => D-Fructose 6-phosphate. D-Fructose 1,6-bisphosphate + H2O <=> D-Fructose 6-phosphate + Orthophosphate (R00762, EC 3.1.3.11). Catalysed by fructose-1,6-bisphosphatase II: glpX (C4N17_04555).
7) D-Fructose 6-phosphate + D-Glyceraldehyde 3-phosphate <=> D-Erythrose 4-phosphate + D-Xylulose 5-phosphate (R01067, EC 2.2.1.1). Catalysed by transketolase: C4N17_05710, C4N17_05715.
8) D-Erythrose 4-phosphate + Glycerone phosphate => Sedoheptulose 1,7-bisphosphate. Sedoheptulose 1,7-bisphosphate <=> Glycerone phosphate + D-Erythrose 4-phosphate (R01829, EC 4.1.2.13). Catalysed by fructose-bisphosphate aldolase, class I: C4N17_01975.
9) From the product of step 7: D-Erythrose 4-phosphate + D-Fructose 6-phosphate <=> Sedoheptulose 7-phosphate + D-Glyceraldehyde 3-phosphate. Reaction R08575. No gene is listed for this step.
10) From the product of step 8: Sedoheptulose 1,7-bisphosphate => Sedoheptulose 7-phosphate. Reaction R01845. No gene is listed for this step.
11) Sedoheptulose 7-phosphate + D-Glyceraldehyde 3-phosphate <=> D-Ribose 5-phosphate + D-Xylulose 5-phosphate (R01641, EC 2.2.1.1). Catalysed by transketolase: C4N17_05710, C4N17_05715.
12) D-Ribose 5-phosphate <=> D-Ribulose 5-phosphate (R01056, EC 5.3.1.6). Catalysed by ribose 5-phosphate isomerase B: rpiB (C4N17_00520).
13) From the product of step 11: D-Xylulose 5-phosphate <=> D-Ribulose 5-phosphate. D-Ribulose 5-phosphate <=> D-Xylulose 5-phosphate (R01529, EC 5.1.3.1). Catalysed by ribulose-phosphate 3-epimerase: C4N17_01155.
14) D-Ribulose 5-phosphate => D-Ribulose 1,5-bisphosphate. Reaction R01523. No gene is listed for this step.

[Further reactions]
- Acetyl-CoA => Malonyl-CoA. ATP + Acetyl-CoA + HCO3- <=> ADP + Orthophosphate + Malonyl-CoA (R00742, EC 6.4.1.2). Catalysed by acetyl-CoA carboxylase carboxyl transferase subunit alpha: C4N17_02255; acetyl-CoA carboxylase carboxyl transferase subunit beta: C4N17_02250.
- Crotonoyl-CoA <=> (S)-3-Hydroxybutanoyl-CoA. (S)-3-Hydroxybutanoyl-CoA <=> Crotonoyl-CoA + H2O (R03026, EC 4.2.1.150). Catalysed by short-chain-enoyl-CoA hydratase: C4N17_05135.
- Acetoacetyl-CoA <=> Acetyl-CoA. 2 Acetyl-CoA <=> CoA + Acetoacetyl-CoA (R00238, EC 2.3.1.9). Catalysed by acetyl-CoA C-acetyltransferase: C4N17_02335.
- Acetyl-CoA <=> Pyruvate. 2 Reduced ferredoxin + Acetyl-CoA + CO2 + 2 H+ <=> 2 Oxidized ferredoxin + Pyruvate + CoA (R01196, EC 1.2.7.1). Catalysed by pyruvate-ferredoxin/flavodoxin oxidoreductase: nifJ (C4N17_01875), nifJ (C4N17_05700).
- Acetyl-CoA <=> Pyruvate. Pyruvate + CoA + Oxidized flavodoxin <=> Acetyl-CoA + CO2 + Reduced flavodoxin (R10866, EC 1.2.8.1). Catalysed by pyruvate-ferredoxin/flavodoxin oxidoreductase: nifJ.
- Pyruvate => Phosphoenolpyruvate. ATP + Pyruvate + Orthophosphate <=> AMP + Phosphoenolpyruvate + Diphosphate (R00206, EC 2.7.9.1). Catalysed by pyruvate, orthophosphate dikinase: C4N17_00750.
- Formate + Tetrahydrofolate => 10-Formyltetrahydrofolate. Tetrahydrofolate + Formate + ATP <=> ADP + Orthophosphate + 10-Formyltetrahydrofolate (R00943, EC 6.3.4.3). Catalysed by formate--tetrahydrofolate ligase: C4N17_01055.
- 10-Formyltetrahydrofolate => 5,10-Methenyltetrahydrofolate. 5,10-Methenyltetrahydrofolate + H2O <=> 10-Formyltetrahydrofolate + H+ (R01655, EC 3.5.4.9). Catalysed by methylenetetrahydrofolate dehydrogenase (NADP+) / methenyltetrahydrofolate cyclohydrolase: C4N17_12680; methenyltetrahydrofolate cyclohydrolase: C4N17_03020.
- 5,10-Methenyltetrahydrofolate => 5,10-Methylenetetrahydrofolate. 5,10-Methylenetetrahydrofolate + NADP+ <=> 5,10-Methenyltetrahydrofolate + NADPH (R01220, EC 1.5.1.5). Catalysed by methylenetetrahydrofolate dehydrogenase (NADP+) / methenyltetrahydrofolate cyclohydrolase: C4N17_12680.
- 5,10-Methylenetetrahydrofolate => 5-Methyltetrahydrofolate. 5-Methyltetrahydrofolate + NAD+ <=> 5,10-Methylenetetrahydrofolate + NADH + H+ (R07168, EC 1.5.1.54). Catalysed by methylenetetrahydrofolate reductase (NADH): metF (C4N17_03460).
- Propanoyl-CoA => Propenoyl-CoA. Electron-transferring flavoprotein + Propanoyl-CoA <=> Reduced electron-transferring flavoprotein + Propenoyl-CoA (R04432, EC 1.3.8.1). Catalysed by butyryl-CoA dehydrogenase: C4N17_06625.
- Oxaloacetate => Phosphoenolpyruvate. ATP + Oxaloacetate <=> ADP + Phosphoenolpyruvate + CO2 (R00341, EC 4.1.1.49). Catalysed by phosphoenolpyruvate carboxykinase (ATP): pckA (C4N17_03370).
- D-Ribose 5-phosphate <=> 5-Phospho-alpha-D-ribose 1-diphosphate. ATP + D-Ribose 5-phosphate <=> AMP + 5-Phospho-alpha-D-ribose 1-diphosphate (R01049, EC 2.7.6.1). Catalysed by ribose-phosphate pyrophosphokinase: C4N17_11290.
- L-Glutamate => L-threo-3-Methylaspartate. L-threo-3-Methylaspartate <=> L-Glutamate (R00262, EC 5.4.99.1). Catalysed by methylaspartate mutase sigma subunit: C4N17_12435; methylaspartate mutase epsilon subunit: C4N17_12425.
- 4-Hydroxybutanoic acid <=> 4-Hydroxybutyryl-CoA. 4-Hydroxybutanoic acid + Acetyl-CoA <=> 4-Hydroxybutyryl-CoA + Acetate (R05336, EC 2.8.3.-). Catalysed by 4-hydroxybutyrate CoA-transferase: C4N17_02975.
- Butanoyl-CoA => Crotonoyl-CoA. Butanoyl-CoA + FAD <=> FADH2 + Crotonoyl-CoA (R01175, EC 1.3.8.1). Catalysed by butyryl-CoA dehydrogenase: C4N17_06625.
- (S)-3-Hydroxybutanoyl-CoA <=> Acetoacetyl-CoA. (S)-3-Hydroxybutanoyl-CoA + NADP+ <=> Acetoacetyl-CoA + NADPH + H+ (R01976, EC 1.1.1.157). Catalysed by 3-hydroxybutyryl-CoA dehydrogenase: C4N17_05130.
- alpha-D-Glucose 6-phosphate <=> beta-D-Fructose 6-phosphate (R02740, EC 5.3.1.9). Catalysed by glucose-6-phosphate isomerase: C4N17_10825.
- L-Serine => Ammonia + Pyruvate. L-Serine <=> Pyruvate + Ammonia (R00220, EC 4.3.1.17, 4.3.1.19). Catalysed by L-serine dehydratase: C4N17_12625; threonine dehydratase: C4N17_06680, C4N17_09315.

[Modules complete in this genome]
- Cysteine biosynthesis, serine => cysteine (M00021)
- Glycolysis, core module involving three-carbon compounds (M00002)
- PRPP biosynthesis, ribose-5P => PRPP (M00005)
- Glycolysis (Embden-Meyerhof pathway), glucose => pyruvate (M00001)
- Phosphate acetyltransferase-acetate kinase pathway, acetyl-CoA => acetate (M00579)
- Pyruvate oxidation, pyruvate => acetyl-CoA (M00307)
